One subsystem of Path2Models BMID000000140740, a genome-scale metabolic model of Burkholderia mallei (strain NCTC 10229): 13 reactions and 21 genes.
The model assigns no subsystems; reactions are grouped by the KEGG pathway of their KEGG reaction, so a group may be only a fragment of its pathway. Arrows are two-way because the pipeline did not curate directions.

1. alpha-D-Glucose 1-phosphate 1,6-phosphomutase, EC 5.4.2.10, 5.4.2.2, 5.4.2.5, 5.4.2.6, 5.4.2.8
   alpha-D-glucose 6-phosphate(2-) ⇌ alpha-D-glucose 1-phosphate(2-)  (intracellular)
   Genes: BMA10229_A2550 or MetaCyc_GJI8_2550_MONOMER

2. UTP:alpha-D-glucose-1-phosphate uridylyltransferase, EC 2.7.7.9
   H(+) + diphosphate(3-) + UDP-D-glucose(2-) ⇌ H(+) + UTP (3-) + alpha-D-glucose 1-phosphate(2-)  (intracellular)
   Genes: BMA10229_1877 or BMA10229_A0423 or MetaCyc_GJI8_423_MONOMER or MetaCyc_GJI8_5284_MONOMER

3. ATP:alpha-D-glucose 6-phosphotransferase, EC 2.7.1.1, 2.7.1.2
   H(+) + alpha-D-glucose 6-phosphate(2-) + ADP ⇌ ATP + alpha-D-glucose  (intracellular)
   Genes: BMA10229_A2612

4. alpha-D-Glucose 6-phosphate phosphohydrolase, EC 3.1.3.9
   H2O + alpha-D-glucose 6-phosphate(2-) ⇌ phosphate + alpha-D-glucose  (intracellular)
   Genes: BMA10229_A2612

5. D-tagatose 1,6-bisphosphate D-glyceraldehyde-3-phosphate-lyase (glycerone-phosphate-forming), EC 4.1.2.40
   D-tagatose 1,6-bisphosphate ⇌ D-glyceraldehyde 3-phosphate + glycerone phosphate  (intracellular)
   Genes: BMA10229_A2464

6. 2-dehydro-3-deoxy-D-galactonate-6-phosphate D-glyceraldehyde-3-phosphate-lyase (pyruvate-forming), EC 4.1.2.21
   pyruvate + D-glyceraldehyde 3-phosphate ⇌ 6-phosphonato-2-dehydro-3-deoxy-D-galactate(3-)  (intracellular)
   Genes: BMA10229_A1268 or MetaCyc_GJI8_1268_MONOMER

7. ATP:2-dehydro-3-deoxy-galactonokinase, EC 2.7.1.58
   H(+) + ADP + 6-phosphonato-2-dehydro-3-deoxy-D-galactate(3-) ⇌ 2-dehydro-3-deoxy-D-galactonate + ATP  (intracellular)
   Genes: BMA10229_A1269 or MetaCyc_GJI8_1269_MONOMER

8. D-Galactonate hydro-lyase, EC 4.2.1.6
   D-galactonate ⇌ 2-dehydro-3-deoxy-D-galactonate + H2O  (intracellular)
   Genes: BMA10229_A2383 or MetaCyc_GJI8_2383_MONOMER

9. UDP-glucose 4-epimerase, EC 5.1.3.2
   UDP-D-glucose(2-) ⇌ UDP-alpha-D-galactose  (intracellular)
   Genes: BMA10229_A2546 or BMA10229_A2760 or BMA10229_A2765 or MetaCyc_GJI8_2546_MONOMER

10. UDP-D-galactopyranose furanomutase, EC 5.4.99.9
   UDP-alpha-D-galactose ⇌ UDP-alpha-D-galactofuranose  (intracellular)

11. D-Galactose:oxygen 6-oxidoreductase, EC 1.1.3.9
   H2O + dioxygen + D-galactopyranose ⇌ H(+) + D-galactonate + hydrogen peroxide  (intracellular)
   Genes: BMA10229_A0506

12. N-acetyl-D-galactosamine 6-phosphate amidohydrolase, EC 3.5.1.25
   H2O + N-acetyl-D-galactosamine 6-phosphate ⇌ acetate + D-galactosamine 6-phosphate  (intracellular)
   Genes: MetaCyc_GJI8_1449_MONOMER

13. ATP:D-tagatose-6-phosphate 1-phosphotransferase, EC 2.7.1.11, 2.7.1.144, 2.7.1.145, 2.7.1.56
   H(+) + D-tagatose 1,6-bisphosphate + ADP ⇌ ATP + D-tagatofuranose 6-phosphate(2-)  (intracellular)
   Genes: MetaCyc_GJI8_2464_MONOMER

Subsystem: Galactose metabolism